phenylacetate degradation I (aerobic) in an organism that the file does not name
Subsystem of Halo_GEM_v1.1 (Halo-GEM), a genome-scale metabolic model of an organism that the file does not name. It holds 5 reactions and 7 genes.

1. phenylacetyl-CoA 1,2-epoxidase;ring 1,2-phenylacetyl-CoA epoxidase (RXN0-2042), EC 1.14.13.149
   Phenylacetyl-CoA + NADPH + O2 + H+ => H2O + 2-(1,2-epoxy-1,2-dihydrophenyl)acetyl-CoA + NADP+  (cytosol)
   Genes: TD01GL003537 or TD01GL003539 or TD01GL003536 or TD01GL003535

2. 1,2-epoxyphenylacetyl-CoA isomerase (RXN0-6510), EC 5.3.3.18
   2-(1,2-epoxy-1,2-dihydrophenyl)acetyl-CoA <=> 2-oxepin-2(3H)-ylideneacetyl-CoA  (cytosol)
   Genes: TD01GL003530

3. oxepin-CoA hydrolase (RXNMETA-12671), EC 3.3.2.12
   H2O + 2-oxepin-2(3H)-ylideneacetyl-CoA => 3-oxo-5,6-didehydrosuberyl-CoA semialdehyde  (cytosol)
   Genes: TD01GL003540

4. 3-oxo-5,6-dehydrosuberyl-CoA semialdehyde dehydrogenase (RXNMETA-12672), EC 1.2.1.91
   H2O + 3-oxo-5,6-didehydrosuberyl-CoA semialdehyde + NADP+ => 3-oxo-5,6-dehydrosuberyl-CoA + NADPH + 2 H+  (cytosol)
   Genes: TD01GL003540

5. 3-oxo-5,6-dehydrosuberyl-CoA thiolase;3-oxoacyl CoA thiolase;3-ketoacyl-CoA thiolase, peroxisomal (RXN0-6512), EC 2.3.1.223
   CoA + 3-oxo-5,6-dehydrosuberyl-CoA => Acetyl-CoA + trans-2,3-dehydroadipyl-coA  (cytosol)
   Genes: TD01GL003533

Genes: TD01GL003540, TD01GL003533, TD01GL003537, TD01GL003539, TD01GL003536, TD01GL003535, TD01GL003530